Riboflavin metabolism in Campylobacter concisus (strain 13826)
Subsystem of Path2Models BMID000000141824, a genome-scale metabolic model of Campylobacter concisus (strain 13826). It holds 11 reactions and 17 genes.
The model assigns no subsystems; reactions are grouped by the KEGG pathway of their KEGG reaction, so a group may be only a fragment of its pathway. Arrows are two-way because the pipeline did not curate directions.

- H(+) + ATP + flavin mononucleotide <=> diphosphate(3-) + FAD in the intracellular. ATP:FMN adenylyltransferase (EC 2.7.7.2), encoded by CCC13826_2025 or MetaCyc_GHAC_1366_MONOMER.
- 3 H2O + GTP <=> 2 H(+) + diphosphate(3-) + formate + 2,5-diamino-4-hydroxy-6-(5-phosphonatoribosylamino)pyrimidine(3-) in the intracellular. GTP 7,8-8,9-dihydrolase (diphosphate-forming) (EC 3.5.4.25), encoded by CCC13826_0883 or CCC13826_1413 or MetaCyc_GHAC_671_MONOMER or MetaCyc_GHAC_886_MONOMER or MetaCyc_GHAC_1177_MONOMER or MetaCyc_GHAC_1416_MONOMER.
- H(+) + H2O + 2,5-diamino-4-hydroxy-6-(5-phosphonatoribosylamino)pyrimidine(3-) <=> NH4(+) + 5-amino-6-(5-phospho-D-ribosylamino)uracil in the intracellular. 2,5-Diamino-6-hydroxy-4-(5-phosphoribosylamino)-pyrimidine 2-aminohydrolase (EC 3.5.4.26), encoded by CCC13826_1500 or MetaCyc_GHAC_508_MONOMER.
- H(+) + 5-amino-6-(5-phospho-D-ribosylamino)uracil + NADPH <=> 5-amino-6-(5-phospho-D-ribitylamino)uracil + NADP(+) in the intracellular. 5-amino-6-(5-phosphoribitylamino)uracil:NADP+ 1'-oxidoreductase (EC 1.1.1.193), encoded by CCC13826_1500 or MetaCyc_GHAC_508_MONOMER.
- 5-amino-6-(D-ribitylamino)uracil + phosphate <=> 5-amino-6-(5-phospho-D-ribitylamino)uracil + H2O in the intracellular. R07280 (EC 3.1.3.-), no gene assigned.
- 2 H(+) + flavin mononucleotide + NADPH <=> FMNH2 + NADP(+) in the intracellular. FMNH2:NADP+ oxidoreductase (EC 1.5.1.-, 1.5.1.29, 1.5.1.38, 1.5.1.39), encoded by MetaCyc_GHAC_2124_MONOMER.
- H(+) + 1-deoxy-L-glycero-tetrulose 4-phosphate + formate <=> D-ribulose 5-phosphate(2-) in the intracellular. D-ribulose 5-phosphate formate-lyase (L-3,4-dihydroxybutan-2-one 4-phosphate-forming) (EC 4.1.99.12), encoded by CCC13826_1413 or MetaCyc_GHAC_1177_MONOMER.
- H(+) + flavin mononucleotide + ADP <=> riboflavin + ATP in the intracellular. ATP:riboflavin 5'-phosphotransferase (EC 2.7.1.26), encoded by CCC13826_2025 or MetaCyc_GHAC_1366_MONOMER.
- H(+) + riboflavin + 5-amino-6-(D-ribitylamino)uracil <=> H(+) + 2 6,7-dimethyl-8-(1-D-ribityl)lumazine in the intracellular. 6,7-Dimethyl-8-(1-D-ribityl)lumazine:6,7-dimethyl-8-(1-D-ribityl)lumazine 2,3-butanediyltransferase (EC 2.5.1.9), encoded by CCC13826_0555 or MetaCyc_GHAC_555_MONOMER or MetaCyc_GHAC_785_MONOMER or MetaCyc_GHAC_1628_MONOMER.
- H(+) + 6,7-dimethyl-8-(1-D-ribityl)lumazine + 2 H2O + phosphate <=> H(+) + 1-deoxy-L-glycero-tetrulose 4-phosphate + 5-amino-6-(D-ribitylamino)uracil in the intracellular. 5-amino-6-(D-ribitylamino)uracil butanedionetransferase (EC 2.5.1.78, 2.5.1.9), encoded by CCC13826_0783 or MetaCyc_GHAC_348_MONOMER.
- H(+) + CDP + flavin mononucleotide <=> riboflavin + CTP(3-) in the intracellular. CTP:riboflavin 5'-phosphotransferase (EC 2.7.1.161), encoded by CCC13826_2025.